sf301 (PaulineGHG/aucomana): L-arginine degradation II (AST pathway)
Organism: an organism or community that the file does not name
4 reactions and 4 genes.

1. succinyl-CoA:L-arginine N2-succinyltransferase
   L-arginine + succinyl-CoA => H+ + N2-succinyl-L-arginine + CoA  (cytosol)
   Genes: SF1479

2. N2-succinyl-L-arginine iminohydrolase (decarboxylating)
   2 H2O + 2 H+ + N2-succinyl-L-arginine => N2-succinyl-L-ornithine + CO2 + 2 ammonium  (cytosol)
   Genes: predicted_LF82_0181_vs_AE005674.2;predicted_EcHS_A1828_vs_AE005674.2;predicted_UTI89_C1940_vs_AE005674.2;predicted_ECIAI1_1806_vs_AE005674.2;predicted_c2145_vs_AE005674.2;predicted_EC042_1910_vs_AE005674.2

3. N-succinyl-L-glutamate 5-semialdehyde:NAD+ oxidoreductase
   NAD+ + H2O + N2-succinyl-L-glutamate 5-semialdehyde => NADH + 2 H+ + N2-succinylglutamate  (cytosol)
   Genes: SF1480

4. N-succinyl-L-glutamate amidohydrolase
   N2-succinylglutamate + H2O => L-glutamate + succinate  (cytosol)
   Genes: SF1482

Genes: SF1479, predicted_LF82_0181_vs_AE005674.2;predicted_EcHS_A1828_vs_AE005674.2;predicted_UTI89_C1940_vs_AE005674.2;predicted_ECIAI1_1806_vs_AE005674.2;predicted_c2145_vs_AE005674.2;predicted_EC042_1910_vs_AE005674.2, SF1480, SF1482